A KEGG organism pathway
Organism: Moraxella catarrhalis 25240 (Prokaryotes > Bacteria > other Gammaproteobacteria > Moraxella)
The steps and any description are KEGG's general ones. This genome's genes are matched to them by orthology.

Reaction sequence 1:
(1) L-Glutamate => gamma-L-Glutamyl-L-cysteine. ATP + L-Glutamate + L-Cysteine <=> ADP + Orthophosphate + gamma-L-Glutamyl-L-cysteine (R00894, EC 6.3.2.2). Catalysed by glutamate---cysteine ligase: gshA (DR90_43).
(2) gamma-L-Glutamyl-L-cysteine => Glutathione. ATP + gamma-L-Glutamyl-L-cysteine + Glycine <=> ADP + Orthophosphate + Glutathione (R00497, EC 6.3.2.3). Catalysed by glutathione synthase: gshB (DR90_1625).

Further reactions:
NADPH + Glutathione disulfide => NADP+ + Glutathione. 2 Glutathione + NADP+ <=> Glutathione disulfide + NADPH + H+ (R00115, EC 1.8.1.7). Catalysed by glutathione reductase (NADPH): gor (DR90_1640).
Cys-Gly => Glycine + L-Cysteine. Cys-Gly + H2O <=> L-Cysteine + Glycine (R00899, EC 3.4.11.1, 3.4.11.2, 3.4.13.-). Catalysed by leucyl aminopeptidase: pepA (DR90_154); aminopeptidase N: pepN (DR90_548); dipeptidase D: pepD (DR90_1699).
RX + Glutathione => R-S-Glutathione. RX + Glutathione <=> Halide + R-S-Glutathione (R03522, EC 2.5.1.18). Catalysed by glutathione S-transferase: DR90_842.
R-S-Cysteinylglycine => S-Substituted L-cysteine + Glycine. R-S-Cysteinylglycine + H2O <=> S-Substituted L-cysteine + Glycine (R04951, EC 3.4.11.1, 3.4.11.2, 3.4.13.-). Catalysed by leucyl aminopeptidase: pepA; aminopeptidase N: pepN; dipeptidase D: pepD.
Glutathione => Glutathione disulfide. 2 Glutathione + ROOH <=> Glutathione disulfide + H2O + ROH (R12578, EC 1.11.1.27). Catalysed by glutathione-dependent peroxiredoxin: DR90_1217.
NADP+ => NADPH. Isocitrate + NADP+ <=> 2-Oxoglutarate + CO2 + NADPH + H+ (R00267, EC 1.1.1.42). Catalysed by isocitrate dehydrogenase: DR90_1577.
L-Ornithine => Putrescine. L-Ornithine <=> Putrescine + CO2 (R00670, EC 4.1.1.17). Catalysed by ornithine decarboxylase: DR90_67.

This pathway is Glutathione metabolism - Moraxella catarrhalis 25240.
KEGG pathway mcs00480
Class: Metabolism > Metabolism of other amino acids

Modules complete in this genome:
Glutathione biosynthesis, glutamate => glutathione (M00118)
